Lipopolysaccharide biosynthesis in Campylobacter jejuni subsp jejuni LMG 23223
Subsystem of AGORA2 Campylobacter jejuni subsp jejuni LMG 23223, a genome-scale metabolic model of Campylobacter jejuni subsp jejuni LMG 23223, version 2.01. It holds 30 reactions and 19 genes.

reaction | equation | compartment | EC | gene rule | PMID
3-deoxy-D-manno-octulosonic-acid 8-phosphate synthease, reversible | D-Arabinose 5-phosphate + Water + Phosphoenolpyruvate <=> 3-Deoxy-D-manno-octulosonate 8-phosphate + hydrogenphosphate | cytosol | 2.5.1.55 | CJE104_RS05940 | -
3-deoxy-manno-octulosonate-8-phosphatase | Water + 3-Deoxy-D-manno-octulosonate 8-phosphate => 3-Deoxy-D-manno-2-octulosonate + hydrogenphosphate | cytosol | 3.1.3.45 | WP_002872380.1 or CJE104_RS06495 | -
3-deoxy-manno-octulosonate cytidylyltransferase | CTP + 3-Deoxy-D-manno-2-octulosonate => CMP-3-deoxy-D-manno-octulosonate + Diphosphate | cytosol | 2.7.7.38 | (CJE104_RS01250 or WP_032599546.1) or (CJE104_RS03900 or WP_002869557.1) | -
3-deoxy-D-manno-octulosonic acid transferase | CMP-3-deoxy-D-manno-octulosonate + KDO-lipid IV(A) <=> CMP + proton + KDO(2)-lipid IV(A) | cytosol | 2.4.99.13 | - | -
Endotoxin Synthesis (lauroyl transferase) | Dodecanoyl-ACP (n-C12:0ACP) + KDO(2)-lipid IV(A) => acyl carrier protein + KDO(2)-lipid IV(A) with laurate | cytosol | 2.3.1.- | CJE104_RS08155 | -
Endotoxin Synthesis (myristoyl transferase) | KDO(2)-lipid IV(A) with laurate + Myristoyl-ACP (n-C14:0ACP) => acyl carrier protein + KDO(2)-lipid (A) | cytosol | 2.3.1.- | - | -
heptosyltransferase I (LPS core synthesis) | ADP-L-glycero-D-manno-heptose + KDO(2)-lipid (A) => ADP + proton + heptosyl-kdo2-lipidA | cytosol | 2.4.1.- | WP_002872232.1 or CJE104_RS08160 | -
heptosyltransferase II (LPS core synthesis) | ADP-L-glycero-D-manno-heptose + heptosyl-kdo2-lipidA => ADP + proton + heptosyl-heptosyl-kdo2-lipidA | cytosol | 2.4.1.- | CJE104_RS08130 | -
LPS heptose kinase I (LPS core synthesis) | ATP + heptosyl-heptosyl-kdo2-lipidA => ADP + proton + phospho-heptosyl-heptosyl-kdo2-lipidA | cytosol | 2.7.1.166 | - | -
heptosyltransferase III (LPS core synthesis) | ADP-L-glycero-D-manno-heptose + phospho-heptosyl-heptosyl-kdo2-lipidA => ADP + proton + heptosyl-phospho-heptosyl-heptosyl-kdo2-lipidA | cytosol | 2.4.1.- | - | -
LPS heptose kinase II (LPS core synthesis) | ATP + heptosyl-phospho-heptosyl-heptosyl-kdo2-lipidA => ADP + proton + phospho-heptosyl-phospho-heptosyl-heptosyl-kdo2-lipidA | cytosol | 2.7.1.167 | - | -
3-deoxy-D-manno-octulosonic acid transferase III (LPS core biosynthesis) | CMP-3-deoxy-D-manno-octulosonate + phospho-heptosyl-phospho-heptosyl-heptosyl-kdo2-lipidA => CMP + proton + kdo-phospho-heptosyl-phospho-heptosyl-heptosyl-kdo2-lipidA | cytosol | 2.4.99.12 | - | -
rhamnosyltransferase I (LPS core biosynthesis) | dTDP-L-rhamnose + kdo-phospho-heptosyl-phospho-heptosyl-heptosyl-kdo2-lipidA => dTDP + proton + inner core oligosaccharide lipid A (E coli) | cytosol | 2.4.1.- | - | -
glucosyltransferase I (LPS core synthesis) | inner core oligosaccharide lipid A (E coli) + UDPglucose => glucosyl-inner core oligosaccharide lipid A + proton + UDP | cytosol | 2.4.1.- | - | -
galactosyltransferase I (LPS core synthesis) | glucosyl-inner core oligosaccharide lipid A + UDPglucose => galactosyl-glucosyl-inner core oligosaccharide lipid A + proton + UDP | cytosol | 2.4.1.- | - | -
glucosyltransferase II (LPS core synthesis) | galactosyl-glucosyl-inner core oligosaccharide lipid A + UDPglucose => glucosyl-galactosyl-glucosyl-inner core oligosaccharide lipid A + proton + UDP | cytosol | 2.4.1.- | - | -
glucosyltransferase III (LPS core synthesis) | glucosyl-galactosyl-glucosyl-inner core oligosaccharide lipid A + UDPglucose => glucosyl-glucosyl-galactosyl-glucosyl-inner core oligosaccharide lipid A + proton + UDP | cytosol | 2.4.1.- | - | -
heptosyltransferase IV (LPS core synthesis) | ADP-L-glycero-D-manno-heptose + glucosyl-glucosyl-galactosyl-glucosyl-inner core oligosaccharide lipid A => ADP + core oligosaccharide lipid A + proton | cytosol | 2.4.1.56 | - | -
3-deoxy-D-manno-octulosonic acid transferase | CMP-3-deoxy-D-manno-octulosonate + 2,3,23-Tetrakis(beta-hydroxymyristoyl)-D-glucosaminyl-1,6-beta-D-glucosamine 1,4-bisphosphate => CMP + proton + KDO-lipid IV(A) | cytosol | 2.4.99.12 | - | -
sedoheptulose 7-phosphate isomerase (reversible) | Sedoheptulose 7-phosphate <=> D-Glycero-D-manno-heptose 7-phosphate | cytosol | 5.3.1.- | - | -
D-glycero-D-manno-heptose 7-phosphate kinase | ATP + D-Glycero-D-manno-heptose 7-phosphate => ADP + D-Glycero-D-manno-heptose 1,7-bisphosphate + proton | cytosol | 2.7.1.167, 2.7.7.70 | - | -
D-glycero-D-manno-heptose 1,7-bisphosphate phosphatase | D-Glycero-D-manno-heptose 1,7-bisphosphate + Water => D-Glycero-D-manno-heptose 1-phosphate + hydrogenphosphate | cytosol | 3.1.3.82, 3.1.3.83 | CJE104_RS08105 | -
D-glycero-D-manno-hepose 1-phosphate adenyltransferase | ATP + D-Glycero-D-manno-heptose 1-phosphate + proton => ADP-D-glycero-D-manno-heptose + Diphosphate | cytosol | 2.7.1.167, 2.7.7.70 | - | -
ADP-D-glycero-D-manno-heptose epimerase | ADP-D-glycero-D-manno-heptose => ADP-L-glycero-D-manno-heptose | cytosol | 5.1.3.20 | CJE104_RS08110 | -
dTDP-4-dehydrorhamnose reductase, reversible | dTDP-4-dehydro-6-deoxy-L-mannose(2-) + proton + Nicotinamide adenine dinucleotide phosphate - reduced <=> dTDP-L-rhamnose + Nicotinamide adenine dinucleotide phosphate | cytosol | 1.1.1.133 | - | -
UDP-3-O-acetylglucosamine deacetylase | Water + UDP-3-O-(3-hydroxytetradecanoyl)-N-acetylglucosamine => Acetate + UDP-3-O-(3-hydroxytetradecanoyl)-D-glucosamine | cytosol | 3.5.1.108 | WP_002869857.1 or CJE104_RS08005 | -
UDP-3-O-(3-hydroxymyristoyl)glucosamine acyltransferase | (R)-3-Hydroxytetradecanoyl-[acyl-carrier protein] + UDP-3-O-(3-hydroxytetradecanoyl)-D-glucosamine => acyl carrier protein + proton + UDP-2,3-bis(3-hydroxytetradecanoyl)glucosamine | cytosol | 2.3.1.191 | CJE104_RS03950 | -
Lipid A disaccaride synthase | 2,3-Bis(3-hydroxytetradecanoyl)-beta-D-glucosaminyl 1-phosphate + UDP-2,3-bis(3-hydroxytetradecanoyl)glucosamine => proton + Lipid A Disaccharide + UDP | cytosol | 2.4.1.182 | CJE104_RS01055 | -
Tetraacyldisaccharide 4kinase | ATP + Lipid A Disaccharide => ADP + proton + 2,3,23-Tetrakis(beta-hydroxymyristoyl)-D-glucosaminyl-1,6-beta-D-glucosamine 1,4-bisphosphate | cytosol | 2.7.1.130 | CJE104_RS01240 or WP_002872963.1 | -
UDP-sugar hydrolase | Water + UDP-2,3-bis(3-hydroxytetradecanoyl)glucosamine => 2 proton + 2,3-Bis(3-hydroxytetradecanoyl)-beta-D-glucosaminyl 1-phosphate + UMP | cytosol | 3.6.1.45 | - | -

Genes: CJE104_RS08110, CJE104_RS08155, CJE104_RS08105, WP_002872232.1, CJE104_RS08160, CJE104_RS08130, CJE104_RS01250, WP_032599546.1, CJE104_RS03900, WP_002869557.1, WP_002872380.1, CJE104_RS06495, CJE104_RS05940, CJE104_RS01055, CJE104_RS01240, WP_002872963.1, CJE104_RS03950, WP_002869857.1, CJE104_RS08005